2026098.4 (emmamglass/Gardnerella_Pangenome): Glyoxylate and dicarboxylate metabolism
Organism: Bifidobacteriaceae bacterium NR026
3 reactions and 4 genes.
The model file names no subsystems; reactions are grouped by the subsystem or pathway that their identifiers have in BiGG, VMH, KEGG or MetaCyc, so a group may be only a fragment of its pathway.
The model names genes by KEGG entries, such as gvh:HMPREF9231_0868. These are probably homologs, not this organism's own genes.

reaction | equation | compartment | EC | gene rule | PMID
rxn01305_c: 1,2-Ethanediol:Nad+ Oxidoreductase | 1,2-Ethanediol + NAD <-> NADH + H+ + Glycolaldehyde | cytosol | 1.1.1.77 | gvh:HMPREF9231_0868 | -
rxn35247_c: Phosphoglycolate Phosphatase, Glyoxysomal | 2-Phosphoglycolate + H2O -> Phosphate + Glycolate | cytosol | 3.1.3.18 | gvh:HMPREF9231_0751 or cgy:CGLY_10085 | -
rxn32194_c: Formyltetrahydrofolate Hydrolase | H2O + 10-Formyltetrahydrofolate <-> Formate + H+ + Tetrahydrofolate | cytosol | 3.5.1.10 | hae:halTADL_3051 | -